EMBL GEMs Terriglobus roseus DSM 18391: Vitamins and Cofactor Biosynthesis
Organism: Terriglobus roseus DSM 18391
8 reactions and 7 genes.
The model file names no subsystems; reactions are grouped by the subsystem or pathway that their identifiers have in BiGG, VMH, KEGG or MetaCyc, so a group may be only a fragment of its pathway.

1. Oxygen Independent coproporphyrinogen-III oxidase
   2 S-Adenosyl-L-methionine + Coproporphyrinogen III + 2 NADPH + 2 Ferredoxin (oxidized form 4:2) -> 2 CO2 + 2 5'-Deoxyadenosine + 2 H+ + 2 L-Methionine + 2 NADP+ + Protoporphyrinogen IX + 2 Ferredoxin (reduced form 4:2)  (cytosol)
   Genes: WP_014786138.1

2. Protoporphyrinogen oxidase (anaerobic, FAD)
   3 FAD + Protoporphyrinogen IX -> 3 FADH2 + Protoporphyrin  (cytosol)
   Genes: WP_014784282.1

3. Futalosine synthase
   Chorismate + H+ + IMP + Phosphoenolpyruvate -> CO2 + 2 Phosphate + Pyruvate + Futalosine  (cytosol)

4. Futalosine hydrolase, EC 3.2.2.26
   H2O + Futalosine -> Hypoxanthine + De-hypoxanthine futalosine  (cytosol)

5. Dehypoxanthinylfutalosine cyclase
   2 S-Adenosyl-L-methionine + 2 Flavodoxin reduced + De-hypoxanthine futalosine -> 2 5'-Deoxyadenosine + 2 Flavodoxin semi oxidized + 2 L-Methionine + Cyclic de-hypoxanthine futalosine  (cytosol)
   Genes: WP_014784939.1 or WP_014785378.1

6. 1,4-dihydroxy-6-naphthoate synthase
   Cyclic de-hypoxanthine futalosine -> 1,4-Dihydroxy-2-naphthoate + D-Glyceraldehyde  (cytosol)
   Genes: WP_014785397.1

7. 5,10-methylenetetrahydrofolate reductase (FADH2), EC 1.7.99.5
   FADH2 + H+ + 5,10-Methylenetetrahydrofolate -> 5-Methyltetrahydrofolate + FAD  (cytosol)
   Genes: WP_014786240.1

8. Phosphopantothenate-cysteine ligase, EC 6.3.2.5
   D-4'-Phosphopantothenate + CTP + L-Cysteine -> N-((R)-4-Phosphopantothenoyl)-L-cysteine + CDP + H+ + Phosphate  (cytosol)
   Genes: WP_014786375.1

Genes: WP_014786138.1, WP_014785397.1, WP_014784939.1, WP_014785378.1, WP_014786240.1, WP_014786375.1, WP_014784282.1